Butanol Biosynthesis in Photorhabdus laumondii subsp. laumondii TTO1
Subsystem of Photorhabdus luminescens subsp. laumondii TTO1 SEED model (ModelSEED/ProjectNotebooks), a genome-scale metabolic model of Photorhabdus laumondii subsp. laumondii TTO1. It holds 3 reactions and 4 genes.

1. (S)-3-Hydroxybutanoyl-CoA hydro-lyase, EC 4.2.1.17
   (S)-3-Hydroxybutyryl-CoA <-> H2O + Crotonyl-CoA  (cytosol)
   Genes: (peg.3053) or (peg.4198)

2. Butanoyl-CoA:(acceptor) 2,3-oxidoreductase, EC 1.3.1.44
   NADH + H+ + Crotonyl-CoA -> NAD + Butyryl-CoA  (cytosol)
   Genes: peg.1128

3. Acetyl-CoA:formate C-acetyltransferase, EC 2.3.1.54
   Acetyl-CoA + Formate <-> CoA + Pyruvate  (cytosol)
   Genes: peg.1526

Genes: peg.1128, peg.3053, peg.4198, peg.1526